One subsystem of bin_197 (David-Lee86/min-com-choc), a genome-scale metabolic model of an organism or community that the file does not name: 4 reactions and 2 genes.

- preQ0 + 2 NADPH + 3 H+ → preQ1 + 2 NADP+ in the cytosol. queuine:NADP+ oxidoreductase, no gene assigned.
- a guanine34 in tRNA + preQ1 → a 7-aminomethyl-7-deazaguanosine34 in tRNA + guanine in the cytosol. Q-insertase, encoded by bin_197_contig6_40841_41983_-.
- S-adenosyl-L-methionine + a 7-aminomethyl-7-deazaguanosine34 in tRNA → an epoxyqueuosine34 in tRNA + adenine + L-methionine + H+ in the cytosol. S-adenosylmethionine:tRNA ribosyltransferase-isomerase, encoded by bin_197_contig6_42293_43327_-.
- an epoxyqueuosine34 in tRNA + a reduced two electron carrier → a queuosine34 in tRNA + an oxidized electron carrier + H2O in the cytosol. RXN-12104, no gene assigned.

Genes: bin_197_contig6_40841_41983_-, bin_197_contig6_42293_43327_-

Subsystem: queuosine biosynthesis